A KEGG organism pathway
Organism: Streptomyces malaysiensis subsp. malaysiensis CGMCC0516 (Prokaryotes > Bacteria > Actinomycetota > Streptomyces)
Genes are placed on KEGG's reference pathway by orthology. The organism may not use every step.
Only part of this genome's gene assignments is listed here.

[Reaction sequence 1 (genes listed for only part of it)]
1) Palmitoyl-CoA => trans-Hexadec-2-enoyl-CoA. Palmitoyl-CoA + FAD <=> trans-Hexadec-2-enoyl-CoA + FADH2 (R01279, EC 1.3.8.7, 1.3.8.8). Catalysed by acyl-CoA dehydrogenase: BV401_03635, BV401_11490; long-chain-acyl-CoA dehydrogenase: BV401_17670.
2) trans-Hexadec-2-enoyl-CoA <=> (S)-3-Hydroxyhexadecanoyl-CoA. (S)-3-Hydroxyhexadecanoyl-CoA <=> trans-Hexadec-2-enoyl-CoA + H2O (R04738, EC 4.2.1.17). Catalysed by enoyl-CoA hydratase: BV401_30965; 3-hydroxyacyl-CoA dehydrogenase / enoyl-CoA hydratase / 3-hydroxybutyryl-CoA epimerase: BV401_35545.
3) (S)-3-Hydroxyhexadecanoyl-CoA <=> 3-Oxopalmitoyl-CoA. (S)-3-Hydroxyhexadecanoyl-CoA + NAD+ <=> 3-Oxopalmitoyl-CoA + NADH + H+ (R04737, EC 1.1.1.35). Catalysed by 3-hydroxyacyl-CoA dehydrogenase / enoyl-CoA hydratase / 3-hydroxybutyryl-CoA epimerase: BV401_35545.
4) 3-Oxopalmitoyl-CoA <=> Tetradecanoyl-CoA + Acetyl-CoA. Tetradecanoyl-CoA + Acetyl-CoA <=> CoA + 3-Oxopalmitoyl-CoA (R03991, EC 2.3.1.16). Catalysed by acetyl-CoA acyltransferase: BV401_33340.
5) Tetradecanoyl-CoA => trans-Tetradec-2-enoyl-CoA. Tetradecanoyl-CoA + FAD <=> trans-Tetradec-2-enoyl-CoA + FADH2 (R03990, EC 1.3.8.7, 1.3.8.8). Catalysed by acyl-CoA dehydrogenase: BV401_03635, BV401_11490; long-chain-acyl-CoA dehydrogenase: BV401_17670.
6) trans-Tetradec-2-enoyl-CoA <=> (S)-3-Hydroxytetradecanoyl-CoA. (S)-3-Hydroxytetradecanoyl-CoA <=> trans-Tetradec-2-enoyl-CoA + H2O (R04740, EC 4.2.1.17). Catalysed by enoyl-CoA hydratase: BV401_30965; 3-hydroxyacyl-CoA dehydrogenase / enoyl-CoA hydratase / 3-hydroxybutyryl-CoA epimerase: BV401_35545.
7) (S)-3-Hydroxytetradecanoyl-CoA <=> 3-Oxotetradecanoyl-CoA. (S)-3-Hydroxytetradecanoyl-CoA + NAD+ <=> 3-Oxotetradecanoyl-CoA + NADH (R04739, EC 1.1.1.35). Catalysed by 3-hydroxyacyl-CoA dehydrogenase / enoyl-CoA hydratase / 3-hydroxybutyryl-CoA epimerase: BV401_35545.
8) 3-Oxotetradecanoyl-CoA <=> Lauroyl-CoA + Acetyl-CoA. Lauroyl-CoA + Acetyl-CoA <=> CoA + 3-Oxotetradecanoyl-CoA (R03858, EC 2.3.1.16). Catalysed by acetyl-CoA acyltransferase: BV401_33340.
9) Lauroyl-CoA => 2-trans-Dodecenoyl-CoA. Lauroyl-CoA + FAD <=> 2-trans-Dodecenoyl-CoA + FADH2 (R03857, EC 1.3.8.7, 1.3.8.8). Catalysed by acyl-CoA dehydrogenase: BV401_03635, BV401_11490; long-chain-acyl-CoA dehydrogenase: BV401_17670.
10) 2-trans-Dodecenoyl-CoA <=> (S)-3-Hydroxydodecanoyl-CoA. (S)-3-Hydroxydodecanoyl-CoA <=> 2-trans-Dodecenoyl-CoA + H2O (R04170, EC 4.2.1.17). Catalysed by enoyl-CoA hydratase: BV401_30965; 3-hydroxyacyl-CoA dehydrogenase / enoyl-CoA hydratase / 3-hydroxybutyryl-CoA epimerase: BV401_35545.
11) (S)-3-Hydroxydodecanoyl-CoA <=> 3-Oxododecanoyl-CoA. (S)-3-Hydroxydodecanoyl-CoA + NAD+ <=> 3-Oxododecanoyl-CoA + NADH + H+ (R04741, EC 1.1.1.35). Catalysed by 3-hydroxyacyl-CoA dehydrogenase / enoyl-CoA hydratase / 3-hydroxybutyryl-CoA epimerase: BV401_35545.
12) 3-Oxododecanoyl-CoA <=> Decanoyl-CoA + Acetyl-CoA. Decanoyl-CoA + Acetyl-CoA <=> CoA + 3-Oxododecanoyl-CoA (R04742, EC 2.3.1.16). Catalysed by acetyl-CoA acyltransferase: BV401_33340.
13) Decanoyl-CoA => trans-Dec-2-enoyl-CoA. Decanoyl-CoA + FAD <=> trans-Dec-2-enoyl-CoA + FADH2 (R04754, EC 1.3.8.7, 1.3.8.8). Catalysed by acyl-CoA dehydrogenase: BV401_03635, BV401_11490; long-chain-acyl-CoA dehydrogenase: BV401_17670.
14) trans-Dec-2-enoyl-CoA <=> (S)-Hydroxydecanoyl-CoA. (S)-Hydroxydecanoyl-CoA <=> trans-Dec-2-enoyl-CoA + H2O (R04744, EC 4.2.1.17). Catalysed by enoyl-CoA hydratase: BV401_30965; 3-hydroxyacyl-CoA dehydrogenase / enoyl-CoA hydratase / 3-hydroxybutyryl-CoA epimerase: BV401_35545.
15) (S)-Hydroxydecanoyl-CoA <=> 3-Oxodecanoyl-CoA. Reaction R04743.
16) 3-Oxodecanoyl-CoA <=> Octanoyl-CoA + Acetyl-CoA. Octanoyl-CoA + Acetyl-CoA <=> CoA + 3-Oxodecanoyl-CoA (R03778, EC 2.3.1.16). Catalysed by acetyl-CoA acyltransferase: BV401_33340.
17) Octanoyl-CoA => trans-Oct-2-enoyl-CoA. Octanoyl-CoA + FAD <=> trans-Oct-2-enoyl-CoA + FADH2 (R03777, EC 1.3.8.7, 1.3.8.8). Catalysed by acyl-CoA dehydrogenase: BV401_03635, BV401_11490; long-chain-acyl-CoA dehydrogenase: BV401_17670.
18) trans-Oct-2-enoyl-CoA <=> (S)-3-Hydroxyoctanoyl-CoA. (S)-3-Hydroxyoctanoyl-CoA <=> trans-Oct-2-enoyl-CoA + H2O (R04746, EC 4.2.1.17). Catalysed by enoyl-CoA hydratase: BV401_30965; 3-hydroxyacyl-CoA dehydrogenase / enoyl-CoA hydratase / 3-hydroxybutyryl-CoA epimerase: BV401_35545.
19) (S)-3-Hydroxyoctanoyl-CoA <=> 3-Oxooctanoyl-CoA. (S)-3-Hydroxyoctanoyl-CoA + NAD+ <=> 3-Oxooctanoyl-CoA + NADH + H+ (R04745, EC 1.1.1.35). Catalysed by 3-hydroxyacyl-CoA dehydrogenase / enoyl-CoA hydratase / 3-hydroxybutyryl-CoA epimerase: BV401_35545.
20) 3-Oxooctanoyl-CoA <=> Hexanoyl-CoA + Acetyl-CoA. Hexanoyl-CoA + Acetyl-CoA <=> CoA + 3-Oxooctanoyl-CoA (R04747, EC 2.3.1.16). Catalysed by acetyl-CoA acyltransferase: BV401_33340.
21) Hexanoyl-CoA => trans-Hex-2-enoyl-CoA. Hexanoyl-CoA + FAD <=> trans-Hex-2-enoyl-CoA + FADH2 (R04751, EC 1.3.8.7, 1.3.8.8). Catalysed by acyl-CoA dehydrogenase: BV401_03635, BV401_11490; long-chain-acyl-CoA dehydrogenase: BV401_17670.
22) trans-Hex-2-enoyl-CoA <=> (S)-Hydroxyhexanoyl-CoA. (S)-Hydroxyhexanoyl-CoA <=> trans-Hex-2-enoyl-CoA + H2O (R04749, EC 4.2.1.17). Catalysed by enoyl-CoA hydratase: BV401_30965; 3-hydroxyacyl-CoA dehydrogenase / enoyl-CoA hydratase / 3-hydroxybutyryl-CoA epimerase: BV401_35545.
23) (S)-Hydroxyhexanoyl-CoA <=> 3-Oxohexanoyl-CoA. (S)-Hydroxyhexanoyl-CoA + NAD+ <=> 3-Oxohexanoyl-CoA + NADH + H+ (R04748, EC 1.1.1.35). Catalysed by 3-hydroxyacyl-CoA dehydrogenase / enoyl-CoA hydratase / 3-hydroxybutyryl-CoA epimerase: BV401_35545.
24) 3-Oxohexanoyl-CoA <=> Butanoyl-CoA + Acetyl-CoA. Acetyl-CoA + Butanoyl-CoA <=> CoA + 3-Oxohexanoyl-CoA (R01177, EC 2.3.1.16, 2.3.1.9). Catalysed by acetyl-CoA C-acetyltransferase: BV401_07445, BV401_14830, BV401_19460, BV401_30545, BV401_35540, BV401_39385; acetyl-CoA acyltransferase: BV401_33340.
25) Butanoyl-CoA => Crotonoyl-CoA. Butanoyl-CoA + FAD <=> FADH2 + Crotonoyl-CoA (R01175, EC 1.3.8.7). Catalysed by acyl-CoA dehydrogenase: BV401_03635, BV401_11490.
26) Crotonoyl-CoA <=> (S)-3-Hydroxybutanoyl-CoA. (S)-3-Hydroxybutanoyl-CoA <=> Crotonoyl-CoA + H2O (R03026, EC 4.2.1.17). Catalysed by enoyl-CoA hydratase: BV401_30965; 3-hydroxyacyl-CoA dehydrogenase / enoyl-CoA hydratase / 3-hydroxybutyryl-CoA epimerase: BV401_35545.
27) (S)-3-Hydroxybutanoyl-CoA <=> Acetoacetyl-CoA. (S)-3-Hydroxybutanoyl-CoA + NAD+ <=> Acetoacetyl-CoA + NADH + H+ (R01975, EC 1.1.1.35). Catalysed by 3-hydroxyacyl-CoA dehydrogenase / enoyl-CoA hydratase / 3-hydroxybutyryl-CoA epimerase: BV401_35545.
28) Acetoacetyl-CoA <=> Acetyl-CoA. 2 Acetyl-CoA <=> CoA + Acetoacetyl-CoA (R00238, EC 2.3.1.16, 2.3.1.9). Catalysed by acetyl-CoA C-acetyltransferase: BV401_07445, BV401_14830, BV401_19460, BV401_30545, BV401_35540, BV401_39385; acetyl-CoA acyltransferase: BV401_33340.

[Further reactions]
- Hexadecanoic acid <=> Palmitoyl-CoA. ATP + Hexadecanoic acid + CoA <=> AMP + Palmitoyl-CoA + Diphosphate (R01280, EC 6.2.1.3). Catalysed by long-chain-fatty-acid---CoA ligase: BV401_00480, BV401_05375, BV401_07435, BV401_07480, BV401_10050, BV401_10370, BV401_11500, BV401_13800, BV401_16370, BV401_17060, BV401_28550.
- (S)-3-Hydroxybutanoyl-CoA <=> (R)-3-Hydroxybutanoyl-CoA (R03276, EC 5.1.2.3). Catalysed by 3-hydroxyacyl-CoA dehydrogenase / enoyl-CoA hydratase / 3-hydroxybutyryl-CoA epimerase: BV401_35545.
- Glutaryl-CoA => Crotonoyl-CoA. Glutaryl-CoA + FAD <=> FADH2 + Crotonoyl-CoA + CO2 (R02487, EC 1.3.8.6). Catalysed by glutaryl-CoA dehydrogenase: BV401_11925.
- Primary alcohol <=> Aldehyde. Primary alcohol + NAD+ <=> Aldehyde + NADH + H+ (R00623, EC 1.1.1.1). Catalysed by S-(hydroxymethyl)glutathione dehydrogenase / alcohol dehydrogenase: BV401_14705; alcohol dehydrogenase, propanol-preferring: BV401_03000, BV401_09085, BV401_17005.
- Aldehyde <=> Fatty acid. Aldehyde + NAD+ + H2O <=> Fatty acid + NADH + H+ (R00631, EC 1.2.1.3). Catalysed by aldehyde dehydrogenase (NAD+): BV401_14780, BV401_21455.
- Oxidized rubredoxin => Reduced rubredoxin. 2 Reduced rubredoxin + NAD+ + H+ <=> 2 Oxidized rubredoxin + NADH (R02000, EC 1.18.1.3). Catalysed by 3-phenylpropionate/trans-cinnamate dioxygenase ferredoxin reductase component: BV401_00895, BV401_07275, BV401_13670, BV401_15760.

Name of this pathway: Fatty acid degradation - Streptomyces malaysiensis subsp. malaysiensis CGMCC0516
KEGG pathway sauo00071
Class: Metabolism > Lipid metabolism

[Modules complete in this genome]
- beta-Oxidation, acyl-CoA synthesis (M00086)
- beta-Oxidation (M00087)
